Cardiolipin Biosynthesis CL(18:2(9Z,12Z)/18:1(9Z)/18:2(9Z,12Z)/22:5(4Z,7Z,10Z,13Z,16Z)) (SMP0094842, PW095863)

Organism: Rattus norvegicus
Category: Metabolic

Steps:
1. NADH + Dihydroxyacetone phosphate + Hydrogen Ion => NAD + Glycerol 3-phosphate; catalysed by Glycerol-3-phosphate dehydrogenase [NAD(+)], cytoplasmic (Gpd1l)
2. Linoleoyl-CoA + Glycerol 3-phosphate => Coenzyme A + LPA(18:2(9Z,12Z)/0:0); catalysed by Glycerol-3-phosphate acyltransferase 2, mitochondrial (Gpat2)
3. Oleoyl-CoA + LPA(18:2(9Z,12Z)/0:0) => Coenzyme A + PA(18:2(9Z,12Z)/18:1(9Z)); catalysed by 1-acylglycerol-3-phosphate O-acyltransferase 1
4. Transport: PA(18:2(9Z,12Z)/18:1(9Z)) [Mitochondrial Outer Membrane] => PA(18:2(9Z,12Z)/18:1(9Z)) [Mitochondrial Inner Membrane]
5. Cytidine triphosphate + PA(18:2(9Z,12Z)/18:1(9Z)) => CDP-DG(18:2(9Z,12Z)/18:1(9Z)) + Pyrophosphate; catalysed by Phosphatidate cytidylyltransferase (Cds2); EC 2.7.7.41
6. CDP-DG(18:2(9Z,12Z)/18:1(9Z)) + Glycerol 3-phosphate => Cytidine monophosphate + PGP(18:2(9Z,12Z)/18:1(9Z)); catalysed by CDP-diacylglycerol--glycerol-3-phosphate 3-phosphatidyltransferase (Pgs1); EC 2.7.8.5
7. Water + PGP(18:2(9Z,12Z)/18:1(9Z)) => PG(18:2(9Z,12Z)/18:1(9Z)) + Phosphate; catalysed by Phosphatidylglycerophosphatase and protein-tyrosine phosphatase 1 (Ptpmt1)
8. PG(18:2(9Z,12Z)/18:1(9Z)) + CDP-DG(18:2(9Z,12Z)/22:5(4Z,7Z,10Z,13Z,16Z)) => CL(18:2(9Z,12Z)/18:1(9Z)/18:2(9Z,12Z)/22:5(4Z,7Z,10Z,13Z,16Z)) + Cytidine monophosphate; catalysed by Cardiolipin synthase (CMP-forming) (Crls1)

Linked pathways:
Glycolysis via Dihydroxyacetone phosphate

Proteins:
Phosphatidate cytidylyltransferase (Cds2, G3V8W2); Phosphatidylglycerophosphatase and protein-tyrosine phosphatase 1 (Ptpmt1, G3V7B6); CDP-diacylglycerol--glycerol-3-phosphate 3-phosphatidyltransferase (Pgs1, D4A5W8); Cardiolipin synthase (CMP-forming) (Crls1, Q5U2V5); Glycerol-3-phosphate dehydrogenase [NAD(+)] (Gpd1l, D3ZAP9); Glycerol-3-phosphate acyltransferase 2, mitochondrial (Gpat2, D3ZI76); 1-acylglycerol-3-phosphate O-acyltransferase 1

Metabolites:
CDP-DG(18:2(9Z,12Z)/18:1(9Z)); CDP-DG(18:2(9Z,12Z)/22:5(4Z,7Z,10Z,13Z,16Z)); CL(18:2(9Z,12Z)/18:1(9Z)/18:2(9Z,12Z)/22:5(4Z,7Z,10Z,13Z,16Z)); Coenzyme A; Cytidine monophosphate; Cytidine triphosphate; Dihydroxyacetone phosphate; Glycerol 3-phosphate; Hydrogen Ion; LPA(18:2(9Z,12Z)/0:0); Linoleoyl-CoA; NAD; NADH; Oleoyl-CoA; PA(18:2(9Z,12Z)/18:1(9Z)); PG(18:2(9Z,12Z)/18:1(9Z)); PGP(18:2(9Z,12Z)/18:1(9Z)); Phosphate; Pyrophosphate; Water

Description:
Cardiolipin (CL) is an important component of the inner mitochondrial membrane where it constitutes about 20% of the total lipid composition. It is essential for the optimal function of numerous enzymes that are involved in mitochondrial energy metabolism (Wikipedia). Cardiolipin biosynthesis occurs mainly in the mitochondria, but there also exists an alternative synthesis route for CDP-diacylglycerol that takes place in the endoplasmic reticulum. This second route may supplement this pathway. All membrane-localized enzymes are coloured dark green in the image. First, dihydroxyacetone phosphate (or glycerone phosphate) from glycolysis is used by the cytosolic enzyme glycerol-3-phosphate dehydrogenase [NAD(+)] to synthesize sn-glycerol 3-phosphate. Second, the mitochondrial outer membrane enzyme glycerol-3-phosphate acyltransferase esterifies an acyl-group to the sn-1 position of sn-glycerol 3-phosphate to form 1-acyl-sn-glycerol 3-phosphate (lysophosphatidic acid or LPA). Third, the enzyme 1-acyl-sn-glycerol-3-phosphate acyltransferase converts LPA into phosphatidic acid (PA or 1,2-diacyl-sn-glycerol 3-phosphate) by esterifying an acyl-group to the sn-2 position of the glycerol backbone. PA is then transferred to the inner mitochondrial membrane to continue cardiolipin synthesis. Fourth, magnesium-dependent phosphatidate cytidylyltransferase catalyzes the conversion of PA into CDP-diacylglycerol. Fifth, CDP-diacylglycerol--glycerol-3-phosphate 3-phosphatidyltransferase synthesizes phosphatidylglycerophosphate (PGP). Sixth, phosphatidylglycerophosphatase and protein-tyrosine phosphatase dephosphorylates PGP to form phosphatidylglycerol (PG). Last, cardiolipin synthase catalyzes the synthesis of cardiolipin by transferring a phosphatidyl group from a second CDP-diacylglycerol to PG. It requires a divalent metal cation cofactor.